Cardiolipin Biosynthesis CL(14:0/16:1(9Z)/20:4(5Z,8Z,11Z,14Z)/18:1(9Z)) (SMP0200237)

Organism: Homo sapiens
Category: Metabolic

Summary:
Cardiolipin (CL) is an important component of the inner mitochondrial membrane where it constitutes about 20% of the total lipid composition. It is essential for the optimal function of numerous enzymes that are involved in mitochondrial energy metabolism (Wikipedia). Cardiolipin biosynthesis occurs mainly in the mitochondria, but there also exists an alternative synthesis route for CDP-diacylglycerol that takes place in the endoplasmic reticulum. This second route may supplement this pathway. All membrane-localized enzymes are coloured dark green in the image. First, dihydroxyacetone phosphate (or glycerone phosphate) from glycolysis is used by the cytosolic enzyme glycerol-3-phosphate dehydrogenase [NAD(+)] to synthesize sn-glycerol 3-phosphate. Second, the mitochondrial outer membrane enzyme glycerol-3-phosphate acyltransferase esterifies an acyl-group to the sn-1 position of sn-glycerol 3-phosphate to form 1-acyl-sn-glycerol 3-phosphate (lysophosphatidic acid or LPA). Third, the enzyme 1-acyl-sn-glycerol-3-phosphate acyltransferase converts LPA into phosphatidic acid (PA or 1,2-diacyl-sn-glycerol 3-phosphate) by esterifying an acyl-group to the sn-2 position of the glycerol backbone. PA is then transferred to the inner mitochondrial membrane to continue cardiolipin synthesis. Fourth, magnesium-dependent phosphatidate cytidylyltransferase catalyzes the conversion of PA into CDP-diacylglycerol. Fifth, CDP-diacylglycerol--glycerol-3-phosphate 3-phosphatidyltransferase synthesizes phosphatidylglycerophosphate (PGP). Sixth, phosphatidylglycerophosphatase and protein-tyrosine phosphatase dephosphorylates PGP to form phosphatidylglycerol (PG). Last, cardiolipin synthase catalyzes the synthesis of cardiolipin by transferring a phosphatidyl group from a second CDP-diacylglycerol to PG. It requires a divalent metal cation cofactor.

Proteins:
Glycerol-3-phosphate dehydrogenase [NAD(+)], cytoplasmic (GPD1, P21695); 1-Acyl-sn-glycerol-3-phosphate acyltransferase epsilon (AGPAT5, Q9NUQ2); Phosphatidate cytidylyltransferase 2 (CDS2, O95674); CDP-diacylglycerol--glycerol-3-phosphate 3-phosphatidyltransferase, mitochondrial (PGS1, Q32NB8); Phosphatidylglycerophosphatase and protein-tyrosine phosphatase 1 (PTPMT1, Q8WUK0); Cardiolipin synthase (CRLS1, Q9UJA2); Glycerol-3-phosphate acyltransferase

Genes in the diagram:
GPAM

Metabolites:
CDP-DG(14:0/16:1(9Z)); CDP-DG(20:4(5Z,8Z,11Z,14Z)/18:1(9Z)); Coenzyme A; Cytidine monophosphate; Cytidine triphosphate; Dihydroxyacetone phosphate; Glycerol 3-phosphate; Hydrogen Ion; LysoPA(14:0/0:0); NAD; NADH; PA(14:0/16:1(9Z)); Palmitoleyl-CoA; PG(16:0/16:0); PGP(14:0/16:1(9Z)); Phosphate; Pyrophosphate; Tetradecanoyl-CoA ; Water

Reactions among these elements:
1. Dihydroxyacetone phosphate + NADH => Glycerol 3-phosphate + NAD; enzyme: Glycerol-3-phosphate dehydrogenase [NAD(+)], cytoplasmic (GPD1)
2. CDP-DG(14:0/16:1(9Z)) + Glycerol 3-phosphate => PGP(14:0/16:1(9Z)) + Cytidine monophosphate; enzyme: CDP-diacylglycerol--glycerol-3-phosphate 3-phosphatidyltransferase, mitochondrial
3. Tetradecanoyl-CoA  + Glycerol 3-phosphate => Coenzyme A + LysoPA(14:0/0:0); enzyme: Glycerol-3-phosphate acyltransferase (GPAM), glycerol-3-phosphate acyltransferase
4. LysoPA(14:0/0:0) + Palmitoleyl-CoA => Coenzyme A + PA(14:0/16:1(9Z)); enzyme: 1-Acyl-sn-glycerol-3-phosphate acyltransferase epsilon

References:
PMID 16678169, PMID 21173190, PMID 22409430, PMID 18238778, PMID 24549054, PMID 7772607, PMID 14702039, PMID 17974005